Selenoamino acid metabolism in Salmonella enterica subsp enterica serovar Agona str 21 H 10
Subsystem of AGORA2 Salmonella enterica subsp enterica serovar Agona str 21 H 10, a genome-scale metabolic model of Salmonella enterica subsp enterica serovar Agona str 21 H 10, version 2.01. It holds 3 reactions and 4 genes.

reaction | equation | compartment | EC | gene rule | PMID
SEAHCYSHYD: Se-Adenosylselenohomocysteine Hydrolase | H2O + Se-Adenosylselenohomocysteine => Adenosine + Selenohomocysteine | cytosol | 3.3.1.1 | WP_001007164.1 | -
SELNPS: Selenophosphate Synthase | ATP + H2O + Selenide => AMP + phosphate + Selenophosphate | cytosol | 2.7.9.3 | SA21_RS20015 or WP_000434528.1 | -
SELCYSS: selenocysteine synthase | Selenophosphate + L-Seryl-tRNA(Sec) => H+ + phosphate + L-Selenocysteinyl-tRNA(Sec) | cytosol | 2.9.1.1 | WP_000933973.1 | -

Genes: WP_001007164.1, WP_000933973.1, SA21_RS20015, WP_000434528.1